One subsystem of SRR9274778.asm1 (Gibbons-Lab/2021_microbiome_course_data), a genome-scale metabolic model of an organism or community that the file does not name: 25 reactions and 32 genes.
The model file names no subsystems; reactions are grouped by the subsystem or pathway that their identifiers have in BiGG, VMH, KEGG or MetaCyc, so a group may be only a fragment of its pathway.

- ADP [cytosol] + 4 H+ [periplasm] + Phosphate [cytosol] <-> ATP [cytosol] + H2O [cytosol] + 3 H+ [cytosol]. ATP synthase (four protons for one ATP) (periplasm) (EC 3.6.3.14), encoded by k141_46_47 or (k141_46_40 and k141_46_47 and k141_46_48) or (k141_46_40 and k141_46_43 and k141_46_47 and k141_46_48). MetaNetX MNXR96136.
- ATP [cytosol] + Calcium [extracellular space] + H2O [cytosol] -> ADP [cytosol] + Calcium [cytosol] + H+ [cytosol] + Phosphate [cytosol]. Calcium transport via ABC system (EC 3.6.3.8), encoded by k141_55_1. Rhea 18105, 18106; MetaNetX MNXR96434.
- 2 H+ [cytosol] + 0.5 O2 [cytosol] + Ubiquinol-8 [cytosol] -> H2O [cytosol] + 2 H+ [extracellular space] + Ubiquinone-8 [cytosol]. Cytochrome oxidase bd (ubiquinol-8: 2 protons), encoded by k141_180_37 or k141_194_180. MetaNetX MNXR97031.
- 2 H+ [cytosol] + 0.5 O2 [cytosol] + Ubiquinol-8 [cytosol] -> H2O [cytosol] + 2 H+ [periplasm] + Ubiquinone-8 [cytosol]. Cytochrome oxidase bd (ubiquinol-8: 2 protons) (periplasm), encoded by k141_194_180. MetaNetX MNXR97031.
- Hydrogen [cytosol] + 2 H+ [cytosol] + Ubiquinone-8 [cytosol] -> 2 H+ [periplasm] + Ubiquinol-8 [cytosol]. Hydrogenase (ubiquinone-8: 2 protons) (periplasm), encoded by k141_131_85. Rhea 29059, 29060; MetaNetX MNXR100753.
- L-Lactate + Ubiquinone-8 -> Pyruvate + Ubiquinol-8 in the cytosol. L-Lactate dehydrogenase (ubiquinone) (EC 1.1.2.3), encoded by k141_194_192. MetaNetX MNXR101273.
- 4 H+ [cytosol] + Nicotinamide adenine dinucleotide - reduced [cytosol] + Ubiquinone-8 [cytosol] -> 3 H+ [periplasm] + Nicotinamide adenine dinucleotide [cytosol] + Ubiquinol-8 [cytosol]. NADH dehydrogenase (ubiquinone-8 & 3 protons) (periplasm) (EC 1.6.5.3), encoded by (k141_131_77 and k141_131_79 and k141_131_80 and k141_131_81 and k141_131_83 and k141_131_84 and k141_131_85 and k141_131_86) or (k141_131_77 and k141_131_79 and k141_131_80 and k141_131_82 and k141_131_83 and k141_131_84 and k141_131_85 and k141_131_86) or (k141_131_77 and k141_131_79 and k141_131_80 and k141_131_81 and k141_131_82 and k141_131_83 and k141_131_84 and k141_131_85 and k141_131_86). MetaNetX MNXR101864.
- 2-Demethylmenaquinone 8 [cytosol] + 4 H+ [cytosol] + Nicotinamide adenine dinucleotide - reduced [cytosol] -> 2-Demethylmenaquinol 8 [cytosol] + 3 H+ [periplasm] + Nicotinamide adenine dinucleotide [cytosol]. NADH dehydrogenase (demethylmenaquinone-8 & 3 protons) (periplasm) (EC 1.6.5.3), encoded by (k141_131_77 and k141_131_79 and k141_131_80 and k141_131_81 and k141_131_83 and k141_131_84 and k141_131_85 and k141_131_86) or (k141_131_77 and k141_131_79 and k141_131_80 and k141_131_81 and k141_131_82 and k141_131_83 and k141_131_84 and k141_131_85 and k141_131_86). MetaNetX MNXR101866.
- H+ + Nicotinamide adenine dinucleotide - reduced + Ubiquinone-8 -> Nicotinamide adenine dinucleotide + Ubiquinol-8 in the cytosol. NADH dehydrogenase (ubiquinone-8 ), encoded by k141_131_77 or k141_146_23 or (k141_131_77 and k141_131_79 and k141_131_80 and k141_131_81 and k141_131_82 and k141_131_83 and k141_131_84 and k141_131_85). Rhea 29107, 29108; MetaNetX MNXR101872.
- 2-Demethylmenaquinone 8 + H+ + Nicotinamide adenine dinucleotide - reduced -> 2-Demethylmenaquinol 8 + Nicotinamide adenine dinucleotide in the cytosol. NADH dehydrogenase (demethylmenaquinone-8 & 0 protons), encoded by (k141_131_78 and k141_131_79 and k141_131_83 and k141_131_84 and k141_131_85 and k141_131_86) or (k141_131_77 and k141_131_79 and k141_131_80 and k141_131_81 and k141_131_82 and k141_131_83 and k141_131_84 and k141_131_85). Rhea 30507, 30508; MetaNetX MNXR101876.
- H+ + Nicotinamide adenine dinucleotide phosphate - reduced + Ubiquinone-8 -> Nicotinamide adenine dinucleotide phosphate + Ubiquinol-8 in the cytosol. NADPH Quinone Reductase (Ubiquinone-8), encoded by k141_146_23. Rhea 29111, 29112; MetaNetX MNXR101891.
- Nicotinamide adenine dinucleotide + Nicotinamide adenine dinucleotide phosphate - reduced -> Nicotinamide adenine dinucleotide - reduced + Nicotinamide adenine dinucleotide phosphate in the cytosol. NAD transhydrogenase (EC 1.6.1.1, 1.6.1.2, 1.6.1.3), encoded by k141_133_35. Rhea 11692, 11693; KEGG R00112; MetaNetX MNXR101898.
- 5 H+ + 3 Nicotinamide adenine dinucleotide - reduced + Nitrite -> 2 H2O + 3 Nicotinamide adenine dinucleotide + Ammonium in the cytosol. Nitrite Reductase (NADH) (EC 1.7.1.15, 1.7.1.4), encoded by k141_90_132. Rhea 24628, 24629; KEGG R00787; MetaNetX MNXR102062.
- ATP + Phosphate -> ADP + Diphosphate in the cytosol. Polyphosphate kinase, encoded by k141_46_37 or k141_79_31.
- ATP + Diphosphate -> ADP + Inorganic triphosphate in the cytosol. Polyphosphate kinase, encoded by k141_46_37 or k141_79_31.
- 2 O2 + Ubiquinol-8 -> 2 H+ + 2 Superoxide anion + Ubiquinone-8 in the cytosol. Quinol monooxygenase (Ubiquinol-8), no gene assigned. Rhea 29175, 29176; MetaNetX MNXR103392.
- Flavin adenine dinucleotide reduced + Ubiquinone-8 -> Flavin adenine dinucleotide oxidized + Ubiquinol-8 in the cytosol. Succinate dehyrdogenase, encoded by k141_79_61. MetaNetX MNXR104630.
- Ubiquinone-8 + Succinate -> Fumarate + Ubiquinol-8 in the cytosol. Succinate dehydrogenase (irreversible), encoded by k141_35_58. Rhea 29187, 29188; MetaNetX MNXR99641.
- 2 H+ [periplasm] + Nicotinamide adenine dinucleotide - reduced [cytosol] + Nicotinamide adenine dinucleotide phosphate [cytosol] -> 2 H+ [cytosol] + Nicotinamide adenine dinucleotide [cytosol] + Nicotinamide adenine dinucleotide phosphate - reduced [cytosol]. NAD(P) transhydrogenase (periplasm) (EC 1.6.1.1), encoded by k141_133_35. MetaNetX MNXR104805.
- H+ + Nicotinamide adenine dinucleotide phosphate - reduced + Oxidized thioredoxin -> Nicotinamide adenine dinucleotide phosphate + Reduced thioredoxin in the cytosol. Thioredoxin reductase (NADPH) (EC 1.6.4.5, 1.8.1.9), encoded by k141_131_206 or k141_162_63 or k141_217_8 or k141_90_29 or (k141_131_206 and k141_217_8) or (k141_217_8 and k141_82_88) or (k141_217_8 and k141_90_29). KEGG R02016; MetaNetX MNXR104766.
- 2 H+ [cytosol] + Menaquinol 8 [cytosol] + 0.5 O2 [cytosol] -> H2O [cytosol] + 2 H+ [periplasm] + Menaquinone 8 [cytosol]. Cytochrome oxidase bd (menaquinol-8: 2 protons) (periplasm), encoded by k141_194_180 or (k141_180_37 and k141_194_180 and k141_20_61). MetaNetX MNXR97032.
- L-Lactate + Menaquinone 8 -> Menaquinol 8 + Pyruvate in the cytosol. L-Lactate dehydrogenase (menaquinone) (EC 1.1.2.3), encoded by k141_194_192. MetaNetX MNXR101275.
- H+ + Menaquinone 8 + Nicotinamide adenine dinucleotide - reduced -> Menaquinol 8 + Nicotinamide adenine dinucleotide in the cytosol. NADH dehydrogenase (menaquinone-8 & 0 protons), encoded by (k141_131_78 and k141_131_79 and k141_131_83 and k141_131_84 and k141_131_85 and k141_131_86) or (k141_131_77 and k141_131_79 and k141_131_80 and k141_131_81 and k141_131_82 and k141_131_83 and k141_131_84 and k141_131_85). Rhea 29243, 29244; MetaNetX MNXR101863.
- 4 H+ [cytosol] + Menaquinone 8 [cytosol] + Nicotinamide adenine dinucleotide - reduced [cytosol] -> 3 H+ [periplasm] + Menaquinol 8 [cytosol] + Nicotinamide adenine dinucleotide [cytosol]. NADH dehydrogenase (menaquinone-8 & 3 protons) (periplasm) (EC 1.6.5.3), encoded by (k141_131_77 and k141_131_79 and k141_131_80 and k141_131_81 and k141_131_83 and k141_131_84 and k141_131_85 and k141_131_86) or (k141_131_77 and k141_131_79 and k141_131_80 and k141_131_81 and k141_131_82 and k141_131_83 and k141_131_84 and k141_131_85 and k141_131_86). MetaNetX MNXR101865.
- H+ + Menaquinone 8 + Nicotinamide adenine dinucleotide phosphate - reduced -> Menaquinol 8 + Nicotinamide adenine dinucleotide phosphate in the cytosol. NADPH Quinone Reductase (Menaquinone-8), encoded by k141_24_5. Rhea 29115, 29116; MetaNetX MNXR101892.

Genes: k141_46_47, k141_46_40, k141_46_48, k141_46_43, k141_55_1, k141_180_37, k141_194_180, k141_20_61, k141_131_85, k141_194_192, k141_131_78, k141_131_79, k141_131_83, k141_131_84, k141_131_86, k141_131_77, k141_131_80, k141_131_81, k141_131_82, k141_146_23, k141_24_5, k141_133_35, k141_90_132, k141_46_37, k141_79_31, k141_79_61, k141_35_58, k141_131_206, k141_162_63, k141_217_8, k141_90_29, k141_82_88

Subsystem: Oxidative Phosphorylation